modelKMX_galactosidase (edkerk/pcSecYeastSpecies): Transport (part 43 of 103)
Organism: an organism or community that the file does not name
21473 reactions and 269 genes.
The model file names no subsystems; reactions are grouped by the subsystem or pathway that their identifiers have in BiGG, VMH, KEGG or MetaCyc, so a group may be only a fragment of its pathway.

reaction | equation | compartment | EC | gene rule | PMID
r_1361_12_complex_formation | KLMA_10106_folding [cell envelope] → r 1361 12 complex [cytoplasm] | several | - | - | -
r_1362_7_complex_formation | KLMA_10106_folding [cell envelope] → r 1362 7 complex [cytoplasm] | several | - | - | -
r_1363_13_complex_formation | KLMA_10106_folding [cell envelope] → r 1363 13 complex [cytoplasm] | several | - | - | -
r_1364_12_complex_formation | KLMA_10106_folding [cell envelope] → r 1364 12 complex [cytoplasm] | several | - | - | -
r_1365_12_complex_formation | KLMA_10106_folding [cell envelope] → r 1365 12 complex [cytoplasm] | several | - | - | -
r_1367_13_complex_formation | KLMA_10106_folding [cell envelope] → r 1367 13 complex [cytoplasm] | several | - | - | -
r_1368_10_complex_formation | KLMA_10106_folding [cell envelope] → r 1368 10 complex [cytoplasm] | several | - | - | -
r_1369_12_complex_formation | KLMA_10106_folding [cell envelope] → r 1369 12 complex [cytoplasm] | several | - | - | -
r_1370_4_complex_formation | KLMA_10106_folding [cell envelope] → r 1370 4 complex [cytoplasm] | several | - | - | -
r_1371_12_complex_formation | KLMA_10106_folding [cell envelope] → r 1371 12 complex [cytoplasm] | several | - | - | -
r_1373_12_complex_formation | KLMA_10106_folding [cell envelope] → r 1373 12 complex [cytoplasm] | several | - | - | -
r_1374_12_complex_formation | KLMA_10106_folding [cell envelope] → r 1374 12 complex [cytoplasm] | several | - | - | -
r_1375_12_complex_formation | KLMA_10106_folding [cell envelope] → r 1375 12 complex [cytoplasm] | several | - | - | -
r_1376_12_complex_formation | KLMA_10106_folding [cell envelope] → r 1376 12 complex [cytoplasm] | several | - | - | -
r_1377_13_complex_formation | KLMA_10106_folding [cell envelope] → r 1377 13 complex [cytoplasm] | several | - | - | -
r_1378_13_complex_formation | KLMA_10106_folding [cell envelope] → r 1378 13 complex [cytoplasm] | several | - | - | -
r_1379_12_complex_formation | KLMA_10106_folding [cell envelope] → r 1379 12 complex [cytoplasm] | several | - | - | -
r_1401_12_complex_formation | KLMA_10106_folding [cell envelope] → r 1401 12 complex [cytoplasm] | several | - | - | -
r_1402_12_complex_formation | KLMA_10106_folding [cell envelope] → r 1402 12 complex [cytoplasm] | several | - | - | -
r_1403_12_complex_formation | KLMA_10106_folding [cell envelope] → r 1403 12 complex [cytoplasm] | several | - | - | -
r_1559_12_complex_formation | KLMA_10106_folding [cell envelope] → r 1559 12 complex [cytoplasm] | several | - | - | -
r_1560_12_complex_formation | KLMA_10106_folding [cell envelope] → r 1560 12 complex [cytoplasm] | several | - | - | -
KLMA_10107_Post_translation_PSTA_sec_BIP_NEFS_complex | 14 ATP [cytoplasm] + 14 H2O [cytoplasm] + KLMA 10107 translocate 3 [cytoplasm] → 14 H+ [cytoplasm] + 14 ADP [cytoplasm] + 14 phosphate [cytoplasm] + KLMA_10107 [endoplasmic reticulum] | several | - | - | -
KLMA_10107_Survaliancecplx formation of misfoled protein_Yos9p_Hrd1p_Hrd3p | 8 Ubiquitin for Transfer [cytoplasm] + KLMA_10107_misf_G5 [endoplasmic reticulum] → 8 Ubiquitin [cytoplasm] + KLMA 10107 misf G6 [cytoplasm] | several | - | - | -
KLMA 10107 mature LDSV Arf1p Sec3p Sec5p Sec6p Sec8p Sec10p Sec15p Exo70p Exo84p Sec4p Chc1p Clc1p | H2O [cytoplasm] + GTP [cytoplasm] + KLMA 10107 mature[Golgi] [Golgi] → H+ [cytoplasm] + phosphate [cytoplasm] + GDP [cytoplasm] + KLMA_10107_folding [cell envelope] | several | - | - | -
r_1318_18_complex_formation | KLMA_10107_folding [cell envelope] → r 1318 18 complex [cytoplasm] | several | - | - | -
r_1319_18_fwd_complex_formation | KLMA_10107_folding [cell envelope] → r 1319 18 fwd complex [cytoplasm] | several | - | - | -
r_1319_18_rvs_complex_formation | KLMA_10107_folding [cell envelope] → r 1319 18 rvs complex [cytoplasm] | several | - | - | -
r_1322_9_complex_formation | KLMA_10107_folding [cell envelope] → r 1322 9 complex [cytoplasm] | several | - | - | -
r_1327_18_complex_formation | KLMA_10107_folding [cell envelope] → r 1327 18 complex [cytoplasm] | several | - | - | -
r_1330_18_complex_formation | KLMA_10107_folding [cell envelope] → r 1330 18 complex [cytoplasm] | several | - | - | -
r_1332_13_complex_formation | KLMA_10107_folding [cell envelope] → r 1332 13 complex [cytoplasm] | several | - | - | -
r_1340_9_complex_formation | KLMA_10107_folding [cell envelope] → r 1340 9 complex [cytoplasm] | several | - | - | -
r_1342_18_complex_formation | KLMA_10107_folding [cell envelope] → r 1342 18 complex [cytoplasm] | several | - | - | -
r_1345_13_complex_formation | KLMA_10107_folding [cell envelope] → r 1345 13 complex [cytoplasm] | several | - | - | -
r_1354_18_complex_formation | KLMA_10107_folding [cell envelope] → r 1354 18 complex [cytoplasm] | several | - | - | -
r_1356_16_complex_formation | KLMA_10107_folding [cell envelope] → r 1356 16 complex [cytoplasm] | several | - | - | -
r_1357_19_complex_formation | KLMA_10107_folding [cell envelope] → r 1357 19 complex [cytoplasm] | several | - | - | -
r_1359_9_complex_formation | KLMA_10107_folding [cell envelope] → r 1359 9 complex [cytoplasm] | several | - | - | -
r_1361_18_complex_formation | KLMA_10107_folding [cell envelope] → r 1361 18 complex [cytoplasm] | several | - | - | -
r_1362_12_complex_formation | KLMA_10107_folding [cell envelope] → r 1362 12 complex [cytoplasm] | several | - | - | -
r_1363_19_complex_formation | KLMA_10107_folding [cell envelope] → r 1363 19 complex [cytoplasm] | several | - | - | -
r_1364_18_complex_formation | KLMA_10107_folding [cell envelope] → r 1364 18 complex [cytoplasm] | several | - | - | -
r_1365_18_complex_formation | KLMA_10107_folding [cell envelope] → r 1365 18 complex [cytoplasm] | several | - | - | -
r_1367_19_complex_formation | KLMA_10107_folding [cell envelope] → r 1367 19 complex [cytoplasm] | several | - | - | -
r_1368_16_complex_formation | KLMA_10107_folding [cell envelope] → r 1368 16 complex [cytoplasm] | several | - | - | -
r_1369_18_complex_formation | KLMA_10107_folding [cell envelope] → r 1369 18 complex [cytoplasm] | several | - | - | -
r_1370_9_complex_formation | KLMA_10107_folding [cell envelope] → r 1370 9 complex [cytoplasm] | several | - | - | -
r_1371_18_complex_formation | KLMA_10107_folding [cell envelope] → r 1371 18 complex [cytoplasm] | several | - | - | -
r_1373_18_complex_formation | KLMA_10107_folding [cell envelope] → r 1373 18 complex [cytoplasm] | several | - | - | -
r_1374_18_complex_formation | KLMA_10107_folding [cell envelope] → r 1374 18 complex [cytoplasm] | several | - | - | -
r_1375_18_complex_formation | KLMA_10107_folding [cell envelope] → r 1375 18 complex [cytoplasm] | several | - | - | -
r_1376_18_complex_formation | KLMA_10107_folding [cell envelope] → r 1376 18 complex [cytoplasm] | several | - | - | -
r_1377_19_complex_formation | KLMA_10107_folding [cell envelope] → r 1377 19 complex [cytoplasm] | several | - | - | -
r_1378_19_complex_formation | KLMA_10107_folding [cell envelope] → r 1378 19 complex [cytoplasm] | several | - | - | -
r_1379_18_complex_formation | KLMA_10107_folding [cell envelope] → r 1379 18 complex [cytoplasm] | several | - | - | -
r_1401_18_complex_formation | KLMA_10107_folding [cell envelope] → r 1401 18 complex [cytoplasm] | several | - | - | -
r_1402_18_complex_formation | KLMA_10107_folding [cell envelope] → r 1402 18 complex [cytoplasm] | several | - | - | -
r_1403_18_complex_formation | KLMA_10107_folding [cell envelope] → r 1403 18 complex [cytoplasm] | several | - | - | -
r_1559_18_complex_formation | KLMA_10107_folding [cell envelope] → r 1559 18 complex [cytoplasm] | several | - | - | -
r_1560_18_complex_formation | KLMA_10107_folding [cell envelope] → r 1560 18 complex [cytoplasm] | several | - | - | -
Importing KLMA_10125 into mm | KLMA 10125 peptide [cytoplasm] → KLMA_10125_peptide [mitochondrial membrane] | several | - | - | -
export KLMA_10125 subunit from mm | KLMA_10125_subunit [mitochondrial membrane] → KLMA 10125 subunit [cytoplasm] | several | - | - | -
Importing KLMA_10153 into m | KLMA 10153 peptide [cytoplasm] → KLMA 10153 peptide [mitochondrion] | several | - | - | -
export KLMA_10153 subunit from m | KLMA 10153 subunit [mitochondrion] → KLMA 10153 subunit [cytoplasm] | several | - | - | -
KLMA_10155_Post_translation_PSTA_sec_BIP_NEFS_complex | 23 ATP [cytoplasm] + 23 H2O [cytoplasm] + KLMA 10155 translocate 3 [cytoplasm] → 23 H+ [cytoplasm] + 23 ADP [cytoplasm] + 23 phosphate [cytoplasm] + KLMA_10155 [endoplasmic reticulum] | several | - | - | -
KLMA_10155_Survaliancecplx formation of misfoled protein_Yos9p_Hrd1p_Hrd3p | 8 Ubiquitin for Transfer [cytoplasm] + KLMA_10155_misf_G5 [endoplasmic reticulum] → 8 Ubiquitin [cytoplasm] + KLMA 10155 misf G6 [cytoplasm] | several | - | - | -
KLMA 10155 mature LDSV Arf1p Sec3p Sec5p Sec6p Sec8p Sec10p Sec15p Exo70p Exo84p Sec4p Chc1p Clc1p | H2O [cytoplasm] + GTP [cytoplasm] + KLMA 10155 mature[Golgi] [Golgi] → H+ [cytoplasm] + phosphate [cytoplasm] + GDP [cytoplasm] + KLMA_10155_folding [cell envelope] | several | - | - | -
r_1384_1_complex_formation | KLMA_10155_folding [cell envelope] → r 1384 1 complex [cytoplasm] | several | - | - | -
KLMA_10159_Post_translation_PSTA_sec_BIP_NEFS_complex | 9 ATP [cytoplasm] + 9 H2O [cytoplasm] + KLMA 10159 translocate 3 [cytoplasm] → 9 H+ [cytoplasm] + 9 ADP [cytoplasm] + 9 phosphate [cytoplasm] + KLMA_10159 [endoplasmic reticulum] | several | - | - | -
KLMA_10159_Survaliancecplx formation of misfoled protein_Yos9p_Hrd1p_Hrd3p | 8 Ubiquitin for Transfer [cytoplasm] + KLMA_10159_misf_G5 [endoplasmic reticulum] → 8 Ubiquitin [cytoplasm] + KLMA 10159 misf G6 [cytoplasm] | several | - | - | -
KLMA 10159 mature LDSV Arf1p Sec3p Sec5p Sec6p Sec8p Sec10p Sec15p Exo70p Exo84p Sec4p Chc1p Clc1p | H2O [cytoplasm] + GTP [cytoplasm] + KLMA 10159 mature[Golgi] [Golgi] → H+ [cytoplasm] + phosphate [cytoplasm] + GDP [cytoplasm] + KLMA_10159_folding [cell envelope] | several | - | - | -
r_0424_1_complex_formation | KLMA_10159_folding [cell envelope] → r 0424 1 complex [cytoplasm] | several | - | - | -
Importing KLMA_10163 into mm | KLMA 10163 peptide [cytoplasm] → KLMA_10163_peptide [mitochondrial membrane] | several | - | - | -
export KLMA_10163 subunit from mm | KLMA_10163_subunit [mitochondrial membrane] → KLMA 10163 subunit [cytoplasm] | several | - | - | -
KLMA_10169 Signal peptidase | H2O [cytoplasm] + KLMA 10169 translocate 3 [cytoplasm] → KLMA_10169 [endoplasmic reticulum] + KLMA_10169_sp [endoplasmic reticulum] | several | - | - | -
KLMA_10169_export sp to cytosol | KLMA_10169_sp [endoplasmic reticulum] → KLMA 10169 sp [cytoplasm] | several | - | - | -
KLMA_10169_M9_Survaliancecplx formation of misfoled protein_Yos9p_Hrd1p_Hrd3p | 8 Ubiquitin for Transfer [cytoplasm] + KLMA_10169_M9_misf_G5 [endoplasmic reticulum] → 8 Ubiquitin [cytoplasm] + KLMA 10169 M9 misf G6 [cytoplasm] | several | - | - | -
KLMA 10169 M9 ERAD sec Dsk2p Rad23p Png1p Uba1p complex | KLMA 10169 M9 misf G6 [cytoplasm] → 2 N-acetyl-alpha-D-glucosamine 1-phosphate [cytoplasm] + 7 D-mannose [endoplasmic reticulum] + KLMA 10169 misfolding [cytoplasm] | several | - | - | -
KLMA 10169 M8 GNG G4 mature LDSV Arf1p Sec3p Sec5p Sec6p Sec8p Sec10p Sec15p Exo70p Exo84p Sec4p Chc1p Clc1p | H2O [cytoplasm] + GTP [cytoplasm] + KLMA 10169 M8 GNG G4 mature[Golgi] [Golgi] → H+ [cytoplasm] + phosphate [cytoplasm] + GDP [cytoplasm] + KLMA_10169_folding [cell envelope] | several | - | - | -
r_1333_1_complex_formation | KLMA_10169_folding [cell envelope] → r 1333 1 complex [cytoplasm] | several | - | - | -
r_1399_1_complex_formation | KLMA_10169_folding [cell envelope] → r 1399 1 complex [cytoplasm] | several | - | - | -
KLMA_10196_Post_translation_PSTA_sec_BIP_NEFS_complex | 9 ATP [cytoplasm] + 9 H2O [cytoplasm] + KLMA 10196 translocate 3 [cytoplasm] → 9 H+ [cytoplasm] + 9 ADP [cytoplasm] + 9 phosphate [cytoplasm] + KLMA_10196 [endoplasmic reticulum] | several | - | - | -
KLMA_10196_Survaliancecplx formation of misfoled protein_Yos9p_Hrd1p_Hrd3p | 8 Ubiquitin for Transfer [cytoplasm] + KLMA_10196_misf_G5 [endoplasmic reticulum] → 8 Ubiquitin [cytoplasm] + KLMA 10196 misf G6 [cytoplasm] | several | - | - | -
KLMA 10196 mature LDSV Arf1p Sec3p Sec5p Sec6p Sec8p Sec10p Sec15p Exo70p Exo84p Sec4p Chc1p Clc1p | H2O [cytoplasm] + GTP [cytoplasm] + KLMA 10196 mature[Golgi] [Golgi] → H+ [cytoplasm] + phosphate [cytoplasm] + GDP [cytoplasm] + KLMA_10196_folding [cell envelope] | several | - | - | -
r_0422_complex_formation | KLMA_10196_folding [cell envelope] → r 0422 complex [cytoplasm] | several | - | - | -
KLMA_10216 Signal peptidase | H2O [cytoplasm] + KLMA 10216 translocate 3 [cytoplasm] → KLMA_10216 [endoplasmic reticulum] + KLMA_10216_sp [endoplasmic reticulum] | several | - | - | -
KLMA_10216_OG_EROG_Pmt2p_Pmt5p_Pmt1p_Pmt6p_Pmt4p_Pmt3p_complex ER O-glycosylation | 4 dolichyl D-mannosyl phosphate [endoplasmic reticulum] + KLMA_10216 [endoplasmic reticulum] → 4 dolichyl phosphate[endoplasmic reticulum] + KLMA_10216_OG_M1 [endoplasmic reticulum] | several | - | - | -
KLMA_10216_export sp to cytosol | KLMA_10216_sp [endoplasmic reticulum] → KLMA 10216 sp [cytoplasm] | several | - | - | -
KLMA_10216_OG_M1_Survaliancecplx formation of misfoled protein_Yos9p_Hrd1p_Hrd3p | 8 Ubiquitin for Transfer [cytoplasm] + KLMA_10216_OG_M1_misf_G5 [endoplasmic reticulum] → 8 Ubiquitin [cytoplasm] + KLMA 10216 OG M1 misf G6 [cytoplasm] | several | - | - | -
KLMA 10216 OG M1 ERAD sec Dsk2p Rad23p Png1p Uba1p complex | KLMA 10216 OG M1 misf G6 [cytoplasm] → 4 D-mannose [endoplasmic reticulum] + KLMA 10216 misfolding [cytoplasm] | several | - | - | -
KLMA 10216 OG M1 GOG G2 mature HDSVI Arf1p Pep12p Swa2p Chc1p Clc1p Apl4p Apl2p Apm1p Aps1p | H2O [cytoplasm] + GTP [cytoplasm] + KLMA 10216 OG M1 GOG G2 mature[Golgi] [Golgi] → H+ [cytoplasm] + phosphate [cytoplasm] + GDP [cytoplasm] + KLMA_10216_OG_M1_GOG_G2_mature [cell envelope] | several | - | - | -
KLMA 10216 OG M1 GOG G2 mature HDSVII Vps1p Chc1p Clc1p | H2O [cytoplasm] + GTP [cytoplasm] + KLMA_10216_OG_M1_GOG_G2_mature [cell envelope] → H+ [cytoplasm] + phosphate [cytoplasm] + GDP [cytoplasm] + KLMA 10216 folding [extracellular] | several | - | - | -
r_0120_1_fwd_complex_formation | KLMA 10216 folding [extracellular] → r 0120 1 fwd complex [cytoplasm] | several | - | - | -
r_0120_1_rvs_complex_formation | KLMA 10216 folding [extracellular] → r 0120 1 rvs complex [cytoplasm] | several | - | - | -
Importing KLMA_10222 into mm | KLMA 10222 peptide [cytoplasm] → KLMA_10222_peptide [mitochondrial membrane] | several | - | - | -
export KLMA_10222 subunit from mm | KLMA_10222_subunit [mitochondrial membrane] → KLMA 10222 subunit [cytoplasm] | several | - | - | -
KLMA_10231 Signal peptidase | H2O [cytoplasm] + KLMA 10231 translocate 3 [cytoplasm] → KLMA_10231 [endoplasmic reticulum] + KLMA_10231_sp [endoplasmic reticulum] | several | - | - | -
KLMA_10231_OG_EROG_Pmt2p_Pmt5p_Pmt1p_Pmt6p_Pmt4p_Pmt3p_complex ER O-glycosylation | 2 dolichyl D-mannosyl phosphate [endoplasmic reticulum] + KLMA_10231 [endoplasmic reticulum] → 2 dolichyl phosphate[endoplasmic reticulum] + KLMA_10231_OG_M1 [endoplasmic reticulum] | several | - | - | -
KLMA_10231_export sp to cytosol | KLMA_10231_sp [endoplasmic reticulum] → KLMA 10231 sp [cytoplasm] | several | - | - | -
KLMA_10231_OG_M1_M9_Survaliancecplx formation of misfoled protein_Yos9p_Hrd1p_Hrd3p | 8 Ubiquitin for Transfer [cytoplasm] + KLMA_10231_OG_M1_M9_misf_G5 [endoplasmic reticulum] → 8 Ubiquitin [cytoplasm] + KLMA 10231 OG M1 M9 misf G6 [cytoplasm] | several | - | - | -
KLMA 10231 OG M1 M9 ERAD sec Dsk2p Rad23p Png1p Uba1p complex | KLMA 10231 OG M1 M9 misf G6 [cytoplasm] → 8 N-acetyl-alpha-D-glucosamine 1-phosphate [cytoplasm] + 30 D-mannose [endoplasmic reticulum] + KLMA 10231 misfolding [cytoplasm] | several | - | - | -
KLMA 10231 OG M1 M8 GNG G4 GOG G2 mature GLER COPI formation Arf1p Gea1p Gea2p Rer1p Erd2p Cop1p Sec26p Sec27p Sec21p Ret2p Sec28p Ret3p | 2 H2O [cytoplasm] + 2 GTP [cytoplasm] + KLMA 10231 OG M1 M8 GNG G4 GOG G2 mature[Golgi] [Golgi] → 2 H+ [cytoplasm] + 2 phosphate [cytoplasm] + 2 GDP [cytoplasm] + KLMA 10231 OG M1 M8 GNG G4 GOG G2 mature COPI G1 [cytoplasm] | several | - | - | -
KLMA 10231 OG M1 M8 GNG G4 GOG G2 mature GLER COPI uncoating and fission Rer1p Ret2p Cop1p Sec27p Sec21p Bet1p | KLMA 10231 OG M1 M8 GNG G4 GOG G2 mature COPI G1 [cytoplasm] → KLMA_10231_mature [endoplasmic reticulum] | several | - | - | -
KLMA_10234 Signal peptidase | H2O [cytoplasm] + KLMA 10234 translocate 3 [cytoplasm] → KLMA_10234 [endoplasmic reticulum] + KLMA_10234_sp [endoplasmic reticulum] | several | - | - | -
KLMA_10234_export sp to cytosol | KLMA_10234_sp [endoplasmic reticulum] → KLMA 10234 sp [cytoplasm] | several | - | - | -
KLMA_10234_M9_Survaliancecplx formation of misfoled protein_Yos9p_Hrd1p_Hrd3p | 8 Ubiquitin for Transfer [cytoplasm] + KLMA_10234_M9_misf_G5 [endoplasmic reticulum] → 8 Ubiquitin [cytoplasm] + KLMA 10234 M9 misf G6 [cytoplasm] | several | - | - | -
KLMA 10234 M9 ERAD sec Dsk2p Rad23p Png1p Uba1p complex | KLMA 10234 M9 misf G6 [cytoplasm] → 2 N-acetyl-alpha-D-glucosamine 1-phosphate [cytoplasm] + 7 D-mannose [endoplasmic reticulum] + KLMA 10234 misfolding [cytoplasm] | several | - | - | -
KLMA 10234 M8 GNG G4 mature HDSVI Arf1p Pep12p Swa2p Chc1p Clc1p Apl4p Apl2p Apm1p Aps1p | H2O [cytoplasm] + GTP [cytoplasm] + KLMA 10234 M8 GNG G4 mature[Golgi] [Golgi] → H+ [cytoplasm] + phosphate [cytoplasm] + GDP [cytoplasm] + KLMA_10234_M8_GNG_G4_mature [cell envelope] | several | - | - | -
KLMA 10234 M8 GNG G4 mature HDSVII Vps1p Chc1p Clc1p | H2O [cytoplasm] + GTP [cytoplasm] + KLMA_10234_M8_GNG_G4_mature [cell envelope] → H+ [cytoplasm] + phosphate [cytoplasm] + GDP [cytoplasm] + KLMA 10234 folding [extracellular] | several | - | - | -
r_0111_2_complex_formation | KLMA 10234 folding [extracellular] → r 0111 2 complex [cytoplasm] | several | - | - | -
KLMA_10244_Post_translation_PSTA_sec_BIP_NEFS_complex | 12 ATP [cytoplasm] + 12 H2O [cytoplasm] + KLMA 10244 translocate 3 [cytoplasm] → 12 H+ [cytoplasm] + 12 ADP [cytoplasm] + 12 phosphate [cytoplasm] + KLMA_10244 [endoplasmic reticulum] | several | - | - | -
KLMA_10244_Survaliancecplx formation of misfoled protein_Yos9p_Hrd1p_Hrd3p | 8 Ubiquitin for Transfer [cytoplasm] + KLMA_10244_misf_G5 [endoplasmic reticulum] → 8 Ubiquitin [cytoplasm] + KLMA 10244 misf G6 [cytoplasm] | several | - | - | -
KLMA 10244 mature LDSV Arf1p Sec3p Sec5p Sec6p Sec8p Sec10p Sec15p Exo70p Exo84p Sec4p Chc1p Clc1p | H2O [cytoplasm] + GTP [cytoplasm] + KLMA 10244 mature[Golgi] [Golgi] → H+ [cytoplasm] + phosphate [cytoplasm] + GDP [cytoplasm] + KLMA_10244_folding [cell envelope] | several | - | - | -
r_0423_1_complex_formation | KLMA_10244_folding [cell envelope] → r 0423 1 complex [cytoplasm] | several | - | - | -
KLMA_10257 Signal peptidase | H2O [cytoplasm] + KLMA 10257 translocate 3 [cytoplasm] → KLMA_10257 [endoplasmic reticulum] + KLMA_10257_sp [endoplasmic reticulum] | several | - | - | -
KLMA_10257_export sp to cytosol | KLMA_10257_sp [endoplasmic reticulum] → KLMA 10257 sp [cytoplasm] | several | - | - | -
KLMA 10257 M9 ERADM sec Sbh1p Sss1p Ssh1p Cdc48p Ubx2p Ufd1p Npl4p complex | 8 Ubiquitin for Transfer [cytoplasm] + KLMA_10257_M9_misf_G5 [endoplasmic reticulum] → 8 Ubiquitin [cytoplasm] + KLMA 10257 M9 misf G6 [cytoplasm] | several | - | - | -
KLMA 10257 M9 ERAD sec Dsk2p Rad23p Png1p Uba1p complex | KLMA 10257 M9 misf G6 [cytoplasm] → 4 N-acetyl-alpha-D-glucosamine 1-phosphate [cytoplasm] + 14 D-mannose [endoplasmic reticulum] + KLMA 10257 misfolding [cytoplasm] | several | - | - | -
KLMA 10257 M8 GNG G4 mature GLER COPI formation Arf1p Gea1p Gea2p Rer1p Erd2p Cop1p Sec26p Sec27p Sec21p Ret2p Sec28p Ret3p | 2 H2O [cytoplasm] + 2 GTP [cytoplasm] + KLMA 10257 M8 GNG G4 mature[Golgi] [Golgi] → 2 H+ [cytoplasm] + 2 phosphate [cytoplasm] + 2 GDP [cytoplasm] + KLMA 10257 M8 GNG G4 mature COPI G1 [cytoplasm] | several | - | - | -
KLMA 10257 M8 GNG G4 mature GLER COPI uncoating and fission Rer1p Ret2p Cop1p Sec27p Sec21p Bet1p | KLMA 10257 M8 GNG G4 mature COPI G1 [cytoplasm] → KLMA_10257_mature [endoplasmic reticulum] | several | - | - | -
KLMA_10260 Signal peptidase | H2O [cytoplasm] + KLMA 10260 translocate 3 [cytoplasm] → KLMA_10260 [endoplasmic reticulum] + KLMA_10260_sp [endoplasmic reticulum] | several | - | - | -
KLMA_10260_export sp to cytosol | KLMA_10260_sp [endoplasmic reticulum] → KLMA 10260 sp [cytoplasm] | several | - | - | -
KLMA_10260_GPI_G6_M9_Survaliancecplx formation of misfoled protein_Yos9p_Hrd1p_Hrd3p | 8 Ubiquitin for Transfer [cytoplasm] + KLMA_10260_GPI_G6_M9_misf_G5 [endoplasmic reticulum] → 8 Ubiquitin [cytoplasm] + KLMA 10260 GPI G6 M9 misf G6 [cytoplasm] | several | - | - | -
KLMA 10260 GPI G6 M9 ERAD sec Dsk2p Rad23p Png1p Uba1p complex | KLMA 10260 GPI G6 M9 misf G6 [cytoplasm] → 28 N-acetyl-alpha-D-glucosamine 1-phosphate [cytoplasm] + 98 D-mannose [endoplasmic reticulum] + KLMA 10260 misfolding [cytoplasm] | several | - | - | -
KLMA 10260 GPI G6 M8 GNG G4 mature HDSVI Arf1p Pep12p Swa2p Chc1p Clc1p Apl4p Apl2p Apm1p Aps1p | H2O [cytoplasm] + GTP [cytoplasm] + KLMA 10260 GPI G6 M8 GNG G4 mature[Golgi] [Golgi] → H+ [cytoplasm] + phosphate [cytoplasm] + GDP [cytoplasm] + KLMA_10260_GPI_G6_M8_GNG_G4_mature [cell envelope] | several | - | - | -
KLMA 10260 GPI G6 M8 GNG G4 mature HDSVII Vps1p Chc1p Clc1p | H2O [cytoplasm] + GTP [cytoplasm] + KLMA_10260_GPI_G6_M8_GNG_G4_mature [cell envelope] → H+ [cytoplasm] + phosphate [cytoplasm] + GDP [cytoplasm] + KLMA 10260 folding [extracellular] | several | - | - | -
r_0377_2_complex_formation | KLMA 10260 folding [extracellular] → r 0377 2 complex [cytoplasm] | several | - | - | -
r_0379_2_complex_formation | KLMA 10260 folding [extracellular] → r 0379 2 complex [cytoplasm] | several | - | - | -
r_0380_2_complex_formation | KLMA 10260 folding [extracellular] → r 0380 2 complex [cytoplasm] | several | - | - | -
r_1200_2_complex_formation | KLMA 10260 folding [extracellular] → r 1200 2 complex [cytoplasm] | several | - | - | -
Importing KLMA_10279 into m | KLMA 10279 peptide [cytoplasm] → KLMA 10279 peptide [mitochondrion] | several | - | - | -
export KLMA_10279 subunit from m | KLMA 10279 subunit [mitochondrion] → KLMA 10279 subunit [cytoplasm] | several | - | - | -
KLMA_10289 Signal peptidase | H2O [cytoplasm] + KLMA 10289 translocate 3 [cytoplasm] → KLMA_10289 [endoplasmic reticulum] + KLMA_10289_sp [endoplasmic reticulum] | several | - | - | -
KLMA_10289_OG_EROG_Pmt2p_Pmt5p_Pmt1p_Pmt6p_Pmt4p_Pmt3p_complex ER O-glycosylation | dolichyl D-mannosyl phosphate [endoplasmic reticulum] + KLMA_10289 [endoplasmic reticulum] → dolichyl phosphate[endoplasmic reticulum] + KLMA_10289_OG_M1 [endoplasmic reticulum] | several | - | - | -
KLMA_10289_export sp to cytosol | KLMA_10289_sp [endoplasmic reticulum] → KLMA 10289 sp [cytoplasm] | several | - | - | -
KLMA 10289 OG M1 M9 ERADM sec Sbh1p Sss1p Ssh1p Cdc48p Ubx2p Ufd1p Npl4p complex | 8 Ubiquitin for Transfer [cytoplasm] + KLMA_10289_OG_M1_M9_misf_G5 [endoplasmic reticulum] → 8 Ubiquitin [cytoplasm] + KLMA 10289 OG M1 M9 misf G6 [cytoplasm] | several | - | - | -
KLMA 10289 OG M1 M9 ERAD sec Dsk2p Rad23p Png1p Uba1p complex | KLMA 10289 OG M1 M9 misf G6 [cytoplasm] → 12 N-acetyl-alpha-D-glucosamine 1-phosphate [cytoplasm] + 43 D-mannose [endoplasmic reticulum] + KLMA 10289 misfolding [cytoplasm] | several | - | - | -
KLMA 10289 OG M1 M8 GNG G4 GOG G2 mature GLER COPI formation Arf1p Gea1p Gea2p Rer1p Erd2p Cop1p Sec26p Sec27p Sec21p Ret2p Sec28p Ret3p | 2 H2O [cytoplasm] + 2 GTP [cytoplasm] + KLMA 10289 OG M1 M8 GNG G4 GOG G2 mature[Golgi] [Golgi] → 2 H+ [cytoplasm] + 2 phosphate [cytoplasm] + 2 GDP [cytoplasm] + KLMA 10289 OG M1 M8 GNG G4 GOG G2 mature COPI G1 [cytoplasm] | several | - | - | -
KLMA 10289 OG M1 M8 GNG G4 GOG G2 mature GLER COPI uncoating and fission Rer1p Ret2p Cop1p Sec27p Sec21p Bet1p | KLMA 10289 OG M1 M8 GNG G4 GOG G2 mature COPI G1 [cytoplasm] → KLMA_10289_mature [endoplasmic reticulum] | several | - | - | -
KLMA_10289_OG_M1_M8_GNG_G4_GOG_G2_mature_GLER3_final demand | KLMA_10289_mature [endoplasmic reticulum] → KLMA_10289_folding [endoplasmic reticulum membrane] | several | - | - | -
r_0922_complex_formation | KLMA_10289_folding [endoplasmic reticulum membrane] → r 0922 complex [cytoplasm] | several | - | - | -
r_0923_complex_formation | KLMA_10289_folding [endoplasmic reticulum membrane] → r 0923 complex [cytoplasm] | several | - | - | -
KLMA_10295 Signal peptidase | H2O [cytoplasm] + KLMA 10295 translocate 3 [cytoplasm] → KLMA_10295 [endoplasmic reticulum] + KLMA_10295_sp [endoplasmic reticulum] | several | - | - | -
KLMA_10295_export sp to cytosol | KLMA_10295_sp [endoplasmic reticulum] → KLMA 10295 sp [cytoplasm] | several | - | - | -
KLMA_10295_M9_Survaliancecplx formation of misfoled protein_Yos9p_Hrd1p_Hrd3p | 8 Ubiquitin for Transfer [cytoplasm] + KLMA_10295_M9_misf_G5 [endoplasmic reticulum] → 8 Ubiquitin [cytoplasm] + KLMA 10295 M9 misf G6 [cytoplasm] | several | - | - | -
KLMA 10295 M9 ERAD sec Dsk2p Rad23p Png1p Uba1p complex | KLMA 10295 M9 misf G6 [cytoplasm] → 4 N-acetyl-alpha-D-glucosamine 1-phosphate [cytoplasm] + 14 D-mannose [endoplasmic reticulum] + KLMA 10295 misfolding [cytoplasm] | several | - | - | -
KLMA 10295 M8 GNG G4 mature LDSV Arf1p Sec3p Sec5p Sec6p Sec8p Sec10p Sec15p Exo70p Exo84p Sec4p Chc1p Clc1p | H2O [cytoplasm] + GTP [cytoplasm] + KLMA 10295 M8 GNG G4 mature[Golgi] [Golgi] → H+ [cytoplasm] + phosphate [cytoplasm] + GDP [cytoplasm] + KLMA_10295_folding [cell envelope] | several | - | - | -
r_1389_3_fwd_complex_formation | KLMA_10295_folding [cell envelope] → r 1389 3 fwd complex [cytoplasm] | several | - | - | -
r_1389_3_rvs_complex_formation | KLMA_10295_folding [cell envelope] → r 1389 3 rvs complex [cytoplasm] | several | - | - | -
r_1703_2_complex_formation | KLMA_10295_folding [cell envelope] → r 1703 2 complex [cytoplasm] | several | - | - | -
KLMA_10298 Signal peptidase | H2O [cytoplasm] + KLMA 10298 translocate 3 [cytoplasm] → KLMA_10298 [endoplasmic reticulum] + KLMA_10298_sp [endoplasmic reticulum] | several | - | - | -
KLMA_10298_OG_EROG_Pmt2p_Pmt5p_Pmt1p_Pmt6p_Pmt4p_Pmt3p_complex ER O-glycosylation | dolichyl D-mannosyl phosphate [endoplasmic reticulum] + KLMA_10298 [endoplasmic reticulum] → dolichyl phosphate[endoplasmic reticulum] + KLMA_10298_OG_M1 [endoplasmic reticulum] | several | - | - | -
KLMA_10298_export sp to cytosol | KLMA_10298_sp [endoplasmic reticulum] → KLMA 10298 sp [cytoplasm] | several | - | - | -
KLMA 10298 OG M1 M9 ERADM sec Sbh1p Sss1p Ssh1p Cdc48p Ubx2p Ufd1p Npl4p complex | 8 Ubiquitin for Transfer [cytoplasm] + KLMA_10298_OG_M1_M9_misf_G5 [endoplasmic reticulum] → 8 Ubiquitin [cytoplasm] + KLMA 10298 OG M1 M9 misf G6 [cytoplasm] | several | - | - | -
KLMA 10298 OG M1 M9 ERAD sec Dsk2p Rad23p Png1p Uba1p complex | KLMA 10298 OG M1 M9 misf G6 [cytoplasm] → 2 N-acetyl-alpha-D-glucosamine 1-phosphate [cytoplasm] + 8 D-mannose [endoplasmic reticulum] + KLMA 10298 misfolding [cytoplasm] | several | - | - | -
KLMA 10298 OG M1 M8 GNG G4 GOG G2 mature GLER COPI formation Arf1p Gea1p Gea2p Rer1p Erd2p Cop1p Sec26p Sec27p Sec21p Ret2p Sec28p Ret3p | 2 H2O [cytoplasm] + 2 GTP [cytoplasm] + KLMA 10298 OG M1 M8 GNG G4 GOG G2 mature[Golgi] [Golgi] → 2 H+ [cytoplasm] + 2 phosphate [cytoplasm] + 2 GDP [cytoplasm] + KLMA 10298 OG M1 M8 GNG G4 GOG G2 mature COPI G1 [cytoplasm] | several | - | - | -
KLMA 10298 OG M1 M8 GNG G4 GOG G2 mature GLER COPI uncoating and fission Rer1p Ret2p Cop1p Sec27p Sec21p Bet1p | KLMA 10298 OG M1 M8 GNG G4 GOG G2 mature COPI G1 [cytoplasm] → KLMA_10298_mature [endoplasmic reticulum] | several | - | - | -
KLMA_10311 Signal peptidase | H2O [cytoplasm] + KLMA 10311 translocate 3 [cytoplasm] → KLMA_10311 [endoplasmic reticulum] + KLMA_10311_sp [endoplasmic reticulum] | several | - | - | -
KLMA_10311_OG_EROG_Pmt2p_Pmt5p_Pmt1p_Pmt6p_Pmt4p_Pmt3p_complex ER O-glycosylation | dolichyl D-mannosyl phosphate [endoplasmic reticulum] + KLMA_10311 [endoplasmic reticulum] → dolichyl phosphate[endoplasmic reticulum] + KLMA_10311_OG_M1 [endoplasmic reticulum] | several | - | - | -
KLMA_10311_export sp to cytosol | KLMA_10311_sp [endoplasmic reticulum] → KLMA 10311 sp [cytoplasm] | several | - | - | -
KLMA_10311_OG_M1_M9_Survaliancecplx formation of misfoled protein_Yos9p_Hrd1p_Hrd3p | 8 Ubiquitin for Transfer [cytoplasm] + KLMA_10311_OG_M1_M9_misf_G5 [endoplasmic reticulum] → 8 Ubiquitin [cytoplasm] + KLMA 10311 OG M1 M9 misf G6 [cytoplasm] | several | - | - | -
KLMA 10311 OG M1 M9 ERAD sec Dsk2p Rad23p Png1p Uba1p complex | KLMA 10311 OG M1 M9 misf G6 [cytoplasm] → 2 N-acetyl-alpha-D-glucosamine 1-phosphate [cytoplasm] + 8 D-mannose [endoplasmic reticulum] + KLMA 10311 misfolding [cytoplasm] | several | - | - | -
KLMA 10311 OG M1 M8 GNG G4 GOG G2 mature CPYI Gga1p Gga2p Arf1p Apl4p Apl2p Apm1p Aps1p Chc1p Clc1p Pep12p Vps45p Vps5p Swa2p | 4 H2O [cytoplasm] + 4 GTP [cytoplasm] + KLMA 10311 OG M1 M8 GNG G4 GOG G2 mature[Golgi] [Golgi] → 4 H+ [cytoplasm] + 4 phosphate [cytoplasm] + 4 GDP [cytoplasm] + KLMA 10311 OG M1 M8 GNG G4 GOG G2 mature CPY G1 [vacuole] | several | - | - | -
KLMA 10311 OG M1 M8 GNG G4 GOG G2 mature CPYII Vps4p Vps27p Apl6p Aps3p Apm3p Apl5p Vam3p | ATP [cytoplasm] + H2O [cytoplasm] + KLMA 10311 OG M1 M8 GNG G4 GOG G2 mature CPY G1 [vacuole] → H+ [cytoplasm] + ADP [cytoplasm] + phosphate [cytoplasm] + KLMA 10311 folding [vacuole] | several | - | - | -
r_1659_fwd_complex_formation | KLMA 10311 folding [vacuole] → r 1659 fwd complex [cytoplasm] | several | - | - | -
r_1659_rvs_complex_formation | KLMA 10311 folding [vacuole] → r 1659 rvs complex [cytoplasm] | several | - | - | -
r_1663_fwd_complex_formation | KLMA 10311 folding [vacuole] → r 1663 fwd complex [cytoplasm] | several | - | - | -
r_1663_rvs_complex_formation | KLMA 10311 folding [vacuole] → r 1663 rvs complex [cytoplasm] | several | - | - | -
r_1667_fwd_complex_formation | KLMA 10311 folding [vacuole] → r 1667 fwd complex [cytoplasm] | several | - | - | -
r_1667_rvs_complex_formation | KLMA 10311 folding [vacuole] → r 1667 rvs complex [cytoplasm] | several | - | - | -
Importing KLMA_10336 into m | KLMA 10336 peptide [cytoplasm] → KLMA 10336 peptide [mitochondrion] | several | - | - | -
export KLMA_10336 subunit from m | KLMA 10336 subunit [mitochondrion] → KLMA 10336 subunit [cytoplasm] | several | - | - | -
KLMA_10342_Post_translation_PSTA_sec_BIP_NEFS_complex | 10 ATP [cytoplasm] + 10 H2O [cytoplasm] + KLMA 10342 translocate 3 [cytoplasm] → 10 H+ [cytoplasm] + 10 ADP [cytoplasm] + 10 phosphate [cytoplasm] + KLMA_10342 [endoplasmic reticulum] | several | - | - | -
KLMA_10342_ERADM_sec_Sbh1p_Sss1p_Ssh1p_Cdc48p_Ubx2p_Ufd1p_Npl4p_complex | 8 Ubiquitin for Transfer [cytoplasm] + KLMA_10342_misf_G5 [endoplasmic reticulum] → 8 Ubiquitin [cytoplasm] + KLMA 10342 misf G6 [cytoplasm] | several | - | - | -
KLMA 10342 mature GLER COPI formation Arf1p Gea1p Gea2p Rer1p Erd2p Cop1p Sec26p Sec27p Sec21p Ret2p Sec28p Ret3p | 2 H2O [cytoplasm] + 2 GTP [cytoplasm] + KLMA 10342 mature[Golgi] [Golgi] → 2 H+ [cytoplasm] + 2 phosphate [cytoplasm] + 2 GDP [cytoplasm] + KLMA 10342 mature COPI G1 [cytoplasm] | several | - | - | -
KLMA 10342 mature GLER COPI uncoating and fission Rer1p Ret2p Cop1p Sec27p Sec21p Bet1p | KLMA 10342 mature COPI G1 [cytoplasm] → KLMA_10342_mature [endoplasmic reticulum] | several | - | - | -
KLMA_10350 Signal peptidase | H2O [cytoplasm] + KLMA 10350 translocate 3 [cytoplasm] → KLMA_10350 [endoplasmic reticulum] + KLMA_10350_sp [endoplasmic reticulum] | several | - | - | -
KLMA_10350_export sp to cytosol | KLMA_10350_sp [endoplasmic reticulum] → KLMA 10350 sp [cytoplasm] | several | - | - | -
KLMA_10350_M9_Survaliancecplx formation of misfoled protein_Yos9p_Hrd1p_Hrd3p | 8 Ubiquitin for Transfer [cytoplasm] + KLMA_10350_M9_misf_G5 [endoplasmic reticulum] → 8 Ubiquitin [cytoplasm] + KLMA 10350 M9 misf G6 [cytoplasm] | several | - | - | -
KLMA 10350 M9 ERAD sec Dsk2p Rad23p Png1p Uba1p complex | KLMA 10350 M9 misf G6 [cytoplasm] → 6 N-acetyl-alpha-D-glucosamine 1-phosphate [cytoplasm] + 21 D-mannose [endoplasmic reticulum] + KLMA 10350 misfolding [cytoplasm] | several | - | - | -
KLMA_10353 Signal peptidase | H2O [cytoplasm] + KLMA 10353 translocate 3 [cytoplasm] → KLMA_10353 [endoplasmic reticulum] + KLMA_10353_sp [endoplasmic reticulum] | several | - | - | -
KLMA_10353_export sp to cytosol | KLMA_10353_sp [endoplasmic reticulum] → KLMA 10353 sp [cytoplasm] | several | - | - | -
KLMA_10353_Survaliancecplx formation of misfoled protein_Yos9p_Hrd1p_Hrd3p | 8 Ubiquitin for Transfer [cytoplasm] + KLMA_10353_misf_G5 [endoplasmic reticulum] → 8 Ubiquitin [cytoplasm] + KLMA 10353 misf G6 [cytoplasm] | several | - | - | -
KLMA 10353 mature LDSV Arf1p Sec3p Sec5p Sec6p Sec8p Sec10p Sec15p Exo70p Exo84p Sec4p Chc1p Clc1p | H2O [cytoplasm] + GTP [cytoplasm] + KLMA 10353 mature[Golgi] [Golgi] → H+ [cytoplasm] + phosphate [cytoplasm] + GDP [cytoplasm] + KLMA_10353_folding [cell envelope] | several | - | - | -
r_1223_14_complex_formation | KLMA_10353_folding [cell envelope] → r 1223 14 complex [cytoplasm] | several | - | - | -
r_1225_14_complex_formation | KLMA_10353_folding [cell envelope] → r 1225 14 complex [cytoplasm] | several | - | - | -
r_1227_13_complex_formation | KLMA_10353_folding [cell envelope] → r 1227 13 complex [cytoplasm] | several | - | - | -
r_1229_13_complex_formation | KLMA_10353_folding [cell envelope] → r 1229 13 complex [cytoplasm] | several | - | - | -
r_1231_13_complex_formation | KLMA_10353_folding [cell envelope] → r 1231 13 complex [cytoplasm] | several | - | - | -
r_1280_13_complex_formation | KLMA_10353_folding [cell envelope] → r 1280 13 complex [cytoplasm] | several | - | - | -
r_1287_13_complex_formation | KLMA_10353_folding [cell envelope] → r 1287 13 complex [cytoplasm] | several | - | - | -
r_1290_13_complex_formation | KLMA_10353_folding [cell envelope] → r 1290 13 complex [cytoplasm] | several | - | - | -
r_1300_12_complex_formation | KLMA_10353_folding [cell envelope] → r 1300 12 complex [cytoplasm] | several | - | - | -
r_1302_13_complex_formation | KLMA_10353_folding [cell envelope] → r 1302 13 complex [cytoplasm] | several | - | - | -
KLMA_10370 Signal peptidase | H2O [cytoplasm] + KLMA 10370 translocate 3 [cytoplasm] → KLMA_10370 [endoplasmic reticulum] + KLMA_10370_sp [endoplasmic reticulum] | several | - | - | -
KLMA_10370_OG_EROG_Pmt2p_Pmt5p_Pmt1p_Pmt6p_Pmt4p_Pmt3p_complex ER O-glycosylation | dolichyl D-mannosyl phosphate [endoplasmic reticulum] + KLMA_10370 [endoplasmic reticulum] → dolichyl phosphate[endoplasmic reticulum] + KLMA_10370_OG_M1 [endoplasmic reticulum] | several | - | - | -
KLMA_10370_export sp to cytosol | KLMA_10370_sp [endoplasmic reticulum] → KLMA 10370 sp [cytoplasm] | several | - | - | -
KLMA_10370_OG_M1_M9_Survaliancecplx formation of misfoled protein_Yos9p_Hrd1p_Hrd3p | 8 Ubiquitin for Transfer [cytoplasm] + KLMA_10370_OG_M1_M9_misf_G5 [endoplasmic reticulum] → 8 Ubiquitin [cytoplasm] + KLMA 10370 OG M1 M9 misf G6 [cytoplasm] | several | - | - | -
KLMA 10370 OG M1 M9 ERAD sec Dsk2p Rad23p Png1p Uba1p complex | KLMA 10370 OG M1 M9 misf G6 [cytoplasm] → 4 N-acetyl-alpha-D-glucosamine 1-phosphate [cytoplasm] + 15 D-mannose [endoplasmic reticulum] + KLMA 10370 misfolding [cytoplasm] | several | - | - | -
KLMA 10370 OG M1 M8 GNG G4 GOG G2 mature LDSV Arf1p Sec3p Sec5p Sec6p Sec8p Sec10p Sec15p Exo70p Exo84p Sec4p Chc1p Clc1p | H2O [cytoplasm] + GTP [cytoplasm] + KLMA 10370 OG M1 M8 GNG G4 GOG G2 mature[Golgi] [Golgi] → H+ [cytoplasm] + phosphate [cytoplasm] + GDP [cytoplasm] + KLMA_10370_folding [cell envelope] | several | - | - | -
r_1310_3_fwd_complex_formation | KLMA_10370_folding [cell envelope] → r 1310 3 fwd complex [cytoplasm] | several | - | - | -
r_1310_3_rvs_complex_formation | KLMA_10370_folding [cell envelope] → r 1310 3 rvs complex [cytoplasm] | several | - | - | -
r_1360_3_fwd_complex_formation | KLMA_10370_folding [cell envelope] → r 1360 3 fwd complex [cytoplasm] | several | - | - | -
r_1360_3_rvs_complex_formation | KLMA_10370_folding [cell envelope] → r 1360 3 rvs complex [cytoplasm] | several | - | - | -
r_1478_5_fwd_complex_formation | KLMA_10370_folding [cell envelope] → r 1478 5 fwd complex [cytoplasm] | several | - | - | -
r_1478_5_rvs_complex_formation | KLMA_10370_folding [cell envelope] → r 1478 5 rvs complex [cytoplasm] | several | - | - | -
Importing KLMA_10383 into n | KLMA 10383 peptide [cytoplasm] → KLMA 10383 peptide [nucleus] | several | - | - | -
export KLMA_10383 subunit from n | KLMA 10383 subunit [nucleus] → KLMA 10383 subunit [cytoplasm] | several | - | - | -
KLMA_10386_Post_translation_PSTA_sec_BIP_NEFS_complex | 14 ATP [cytoplasm] + 14 H2O [cytoplasm] + KLMA 10386 translocate 3 [cytoplasm] → 14 H+ [cytoplasm] + 14 ADP [cytoplasm] + 14 phosphate [cytoplasm] + KLMA_10386 [endoplasmic reticulum] | several | - | - | -
KLMA_10386_Survaliancecplx formation of misfoled protein_Yos9p_Hrd1p_Hrd3p | 8 Ubiquitin for Transfer [cytoplasm] + KLMA_10386_misf_G5 [endoplasmic reticulum] → 8 Ubiquitin [cytoplasm] + KLMA 10386 misf G6 [cytoplasm] | several | - | - | -
KLMA 10386 mature LDSV Arf1p Sec3p Sec5p Sec6p Sec8p Sec10p Sec15p Exo70p Exo84p Sec4p Chc1p Clc1p | H2O [cytoplasm] + GTP [cytoplasm] + KLMA 10386 mature[Golgi] [Golgi] → H+ [cytoplasm] + phosphate [cytoplasm] + GDP [cytoplasm] + KLMA_10386_folding [cell envelope] | several | - | - | -
r_1318_26_complex_formation | KLMA_10386_folding [cell envelope] → r 1318 26 complex [cytoplasm] | several | - | - | -
r_1319_26_fwd_complex_formation | KLMA_10386_folding [cell envelope] → r 1319 26 fwd complex [cytoplasm] | several | - | - | -